Glycolysis / Gluconeogenesis in Methylobacterium extorquens (strain PA1)
Subsystem of Path2Models BMID000000141395, a genome-scale metabolic model of Methylobacterium extorquens (strain PA1). It holds 42 reactions and 66 genes.
The model assigns no subsystems; reactions are grouped by the KEGG pathway of their KEGG reaction, so a group may be only a fragment of its pathway. Arrows are two-way because the pipeline did not curate directions.

reaction | equation | compartment | EC | gene rule | PMID
D-fructose-1,6-bisphosphate D-glyceraldehyde-3-phosphate-lyase (glycerone-phosphate-forming) | D-fructofuranose 1,6-bisphosphate(4-) <=> D-glyceraldehyde 3-phosphate + glycerone phosphate | intracellular | 4.1.2.13 | Mext_2369 or MetaCyc_GI32_2412_MONOMER | -
D-glyceraldehyde-3-phosphate:NAD+ oxidoreductase (phosphorylating) | H(+) + NADH(2-) + 3-phosphonato-D-glyceroyl phosphate(4-) <=> D-glyceraldehyde 3-phosphate + NAD(+) + phosphate | intracellular | 1.2.1.12, 1.2.1.13, 1.2.1.59 | Mext_2366 or MetaCyc_GI32_2409_MONOMER | -
D-glyceraldehyde-3-phosphate aldose-ketose-isomerase | glycerone phosphate <=> D-glyceraldehyde 3-phosphate | intracellular | 5.3.1.1 | Mext_4666 or MetaCyc_GI32_4728_MONOMER | -
D-glyceraldehyde-3-phosphate:NADP+ oxidoreductase (phosphorylating) | H(+) + 3-phosphonato-D-glyceroyl phosphate(4-) + NADPH <=> NADP(+) + D-glyceraldehyde 3-phosphate + phosphate | intracellular | 1.2.1.13, 1.2.1.59 | Mext_2366 | -
D-glyceraldehyde-3-phosphate:ferredoxin oxidoreductase | 2 H(+) + 3-phospho-D-glycerate + 2 reduced ferredoxin <=> 2 oxidized ferredoxin + H2O + D-glyceraldehyde 3-phosphate | intracellular | 1.2.7.5, 1.2.7.6 | - | -
pyruvate:ferredoxin 2-oxidoreductase (CoA-acetylating) | H(+) + CO(2) + reduced ferredoxin + acetyl-CoA(4-) <=> CoA + oxidized ferredoxin + pyruvate | intracellular | 1.2.7.-, 1.2.7.1 | Mext_1648 or Mext_2786 or Mext_2787 or Mext_2789 or Mext_2790 or Mext_4080 | -
pyruvate:thiamin diphosphate acetaldehydetransferase (decarboxylating) | H(+) + H(+) + pyruvate + Thiamine diphosphate <=> CO(2) + 2-Hydroxyethyl-ThPP | intracellular | 1.2.4.1, 2.2.1.6, 4.1.1.1 | Mext_2786 or Mext_2787 or Mext_4600 or Mext_4864 or Mext_4866 or Mext_1648 or Mext_2789 or Mext_2790 or Mext_4080 or MetaCyc_GI32_1603_MONOMER or MetaCyc_GI32_2837_MONOMER or MetaCyc_GI32_2836_MONOMER | -
R03270 | H(+) + [Dihydrolipoyllysine-residue acetyltransferase] S-acetyldihydrolipoyllysine + Thiamine diphosphate <=> 2-Hydroxyethyl-ThPP + Enzyme N6-(lipoyl)lysine | intracellular | 1.2.4.1 | Mext_2786 or Mext_2787 or Mext_1648 or Mext_2789 or Mext_2790 or Mext_4080 | -
enzyme N6-(dihydrolipoyl)lysine:NAD+ oxidoreductase | H(+) + NADH(2-) + Enzyme N6-(lipoyl)lysine <=> dihydrolipoylprotein + NAD(+) | intracellular | 1.8.1.4 | Mext_1648 or Mext_2790 or Mext_4080 or Mext_1646 or Mext_1647 or Mext_2786 or Mext_2787 or Mext_2789 | -
acetyl-CoA:enzyme N6-(dihydrolipoyl)lysine S-acetyltransferase | dihydrolipoylprotein + acetyl-CoA(4-) <=> CoA + [Dihydrolipoyllysine-residue acetyltransferase] S-acetyldihydrolipoyllysine | intracellular | 2.3.1.12 | Mext_2789 or Mext_1648 or Mext_2786 or Mext_2787 or Mext_2790 or Mext_4080 | -
Acetaldehyde:NAD+ oxidoreductase | H2O + acetaldehyde + NAD(+) <=> 2 H(+) + NADH(2-) + acetate | intracellular | 1.17.1.4, 1.2.1.18, 1.2.1.19, 1.2.1.21, 1.2.1.22, 1.2.1.24, 1.2.1.28, 1.2.1.3, 1.2.1.31, 1.2.1.32, 1.2.1.36, 1.2.1.39, 1.2.1.41, 1.2.1.46, 1.2.1.47, 1.2.1.48, 1.2.1.5, 1.2.1.69, 1.2.1.8, 1.5.1.12 | Mext_3423 or MetaCyc_GI32_3475_MONOMER or MetaCyc_GI32_4262_MONOMER | -
Acetate:CoA ligase (AMP-forming) | diphosphate(3-) + AMP + acetyl-CoA(4-) <=> CoA + acetate + ATP | intracellular | 6.2.1.1 | Mext_2562 or Mext_4434 or MetaCyc_GI32_2608_MONOMER | -
Acetaldehyde:NADP+ oxidoreductase | H2O + NADP(+) + acetaldehyde <=> 2 H(+) + acetate + NADPH | intracellular | 1.2.1.3, 1.2.1.4, 1.2.1.5 | Mext_3423 | -
Acetate:CoA ligase (ADP-forming) | CoA + acetate + ATP <=> acetyl-CoA(4-) + ADP + phosphate | intracellular | 6.2.1.13 | Mext_2562 or Mext_4434 or MetaCyc_GI32_2608_MONOMER | -
ethanol:NAD+ oxidoreductase | H(+) + NADH(2-) + acetaldehyde <=> ethanol + NAD(+) | intracellular | 1.1.1.1, 1.1.1.6, 1.1.1.71, 1.1.1.78 | Mext_1339 or Mext_4147 or Mext_4150 | -
ethanol:cytochrome c oxidoreductase | 2 H(+) + 2 a reduced cytochrome cL + acetaldehyde <=> ethanol + 2 Cytochrome cL | intracellular | 1.1.2.7 | Mext_4147 or Mext_4150 or Mext_1339 | -
ethanol:cytochrome c oxidoreductase | 2 H(+) + 2 ferrocytochrome c + acetaldehyde <=> 2 ferricytochrome c + ethanol | intracellular | 1.1.2.8 | Mext_1339 or Mext_4147 or Mext_4150 | -
Ethanol:NADP+ oxidoreductase | H(+) + NADPH + acetaldehyde <=> ethanol + NADP(+) | intracellular | 1.1.1.1, 1.1.1.184, 1.1.1.191, 1.1.1.2, 1.1.1.21, 1.1.1.215, 1.1.1.263, 1.1.1.265, 1.1.1.283, 1.1.1.71, 1.1.1.72, 1.1.1.79, 1.1.1.91 | Mext_1339 or Mext_4147 or Mext_4150 | -
(S)-Lactate:NAD+ oxidoreductase | H(+) + NADH(2-) + pyruvate <=> (S)-lactate + NAD(+) | intracellular | 1.1.1.27 | MetaCyc_GI32_1682_MONOMER | -
ATP:oxaloacetate carboxy-lyase (transphosphorylating;phosphoenolpyruvate-forming) | CO(2) + ADP + phosphoenolpyruvate <=> ATP + oxaloacetate | intracellular | 4.1.1.49 | Mext_1639 or Mext_1801 or Mext_4533 or MetaCyc_GI32_4594_MONOMER or MetaCyc_GI32_1678_MONOMER | -
GTP:oxaloacetate carboxy-lyase (adding GTP;phosphoenolpyruvate-forming) | H(+) + oxaloacetate + GTP <=> CO(2) + GDP(2-) + phosphoenolpyruvate | intracellular | 4.1.1.32 | Mext_1639 or Mext_1801 or Mext_4533 or MetaCyc_GI32_4594_MONOMER | -
ITP:oxaloacetate carboxy-lyase (adding ITP; phosphoenolpyruvate-forming) | H(+) + CO(2) + phosphoenolpyruvate + IDP <=> ITP(3-) + oxaloacetate | intracellular | 4.1.1.32, 4.1.1.49 | Mext_1639 or Mext_1801 or Mext_4533 | -
ATP:pyruvate 2-O-phosphotransferase | pyruvate + ATP <=> H(+) + ADP + phosphoenolpyruvate | intracellular | 2.7.1.40 | Mext_2744 or Mext_2012 or MetaCyc_GI32_2792_MONOMER | -
2-phospho-D-glycerate hydro-lyase (phosphoenolpyruvate-forming) | H2O + phosphoenolpyruvate <=> 2-phospho-D-glycerate | intracellular | 4.2.1.11 | Mext_2784 or MetaCyc_GI32_2834_MONOMER | -
2-Phospho-D-glycerate 2,3-phosphomutase | 3-phospho-D-glycerate <=> 2-phospho-D-glycerate | intracellular | 5.4.2.1, 5.4.2.4 | Mext_1322 or Mext_2506 or Mext_4289 or MetaCyc_GI32_245_MONOMER or MetaCyc_GI32_506_MONOMER or MetaCyc_GI32_1440_MONOMER or MetaCyc_GI32_2552_MONOMER or MetaCyc_GI32_4346_MONOMER or MetaCyc_GI32_4688_MONOMER or MetaCyc_GI32_1354_MONOMER | -
D-Fructose-1,6-bisphosphate 1-phosphohydrolase | H2O + D-fructofuranose 1,6-bisphosphate(4-) <=> beta-D-fructofuranose 6-phosphate(2-) + phosphate | intracellular | 3.1.3.11 | Mext_0979 or Mext_1966 or MetaCyc_GI32_996_MONOMER or MetaCyc_GI32_2008_MONOMER | -
alpha-D-Glucose 6-phosphate ketol-isomerase | beta-D-fructofuranose 6-phosphate(2-) <=> alpha-D-glucose 6-phosphate(2-) | intracellular | 5.3.1.9 | Mext_4502 | -
alpha-D-Glucose 1-phosphate 1,6-phosphomutase | alpha-D-glucose 6-phosphate(2-) <=> alpha-D-glucose 1-phosphate(2-) | intracellular | 5.4.2.10, 5.4.2.2, 5.4.2.5, 5.4.2.6, 5.4.2.8 | Mext_2887 or Mext_4125 or MetaCyc_GI32_2937_MONOMER or MetaCyc_GI32_4181_MONOMER | -
alpha-D-Glucose 6-phosphate ketol-isomerase | alpha-D-glucose 6-phosphate(2-) <=> beta-D-glucose 6-phosphate(2-) | intracellular | 5.1.3.15, 5.3.1.9 | Mext_4502 | -
D-glucose-6-phosphate aldose-ketose-isomerase | beta-D-fructofuranose 6-phosphate(2-) <=> beta-D-glucose 6-phosphate(2-) | intracellular | 5.3.1.9 | Mext_4502 | -
ATP:beta-D-glucose 6-phosphotransferase | H(+) + beta-D-glucose 6-phosphate(2-) + ADP <=> beta-D-glucose + ATP | intracellular | 2.7.1.1, 2.7.1.2 | Mext_4399 or MetaCyc_GI32_4459_MONOMER | -
D-glucose 1-epimerase | beta-D-glucose <=> alpha-D-glucose | intracellular | 5.1.3.3 | Mext_2873 or MetaCyc_GI32_2669_MONOMER or MetaCyc_GI32_2923_MONOMER | -
ATP:alpha-D-glucose 6-phosphotransferase | H(+) + alpha-D-glucose 6-phosphate(2-) + ADP <=> ATP + alpha-D-glucose | intracellular | 2.7.1.1, 2.7.1.2 | Mext_4399 | -
alpha-D-Glucose 6-phosphate phosphohydrolase | H2O + alpha-D-glucose 6-phosphate(2-) <=> phosphate + alpha-D-glucose | intracellular | 3.1.3.9 | Mext_4399 | -
Polyphosphate:D-glucose 6-phosphotransferase | an oligophosphate + alpha-D-glucose <=> an oligophosphate + alpha-D-glucose 6-phosphate(2-) | intracellular | 2.7.1.63 | Mext_4399 | -
Polyphosphate:D-glucose 6-phosphotransferase | beta-D-glucose + an oligophosphate <=> an oligophosphate + beta-D-glucose 6-phosphate(2-) | intracellular | 2.7.1.63 | Mext_4399 | -
ADP:D-glucose 6-phosphotransferase | H(+) + AMP + beta-D-glucose 6-phosphate(2-) <=> beta-D-glucose + ADP | intracellular | 2.7.1.147 | Mext_4399 | -
ADP:D-glucose 6-phosphotransferase | H(+) + AMP + alpha-D-glucose 6-phosphate(2-) <=> ADP + alpha-D-glucose | intracellular | 2.7.1.147 | Mext_4399 | -
ATP:D-fructose-6-phosphate 1-phosphotransferase | H(+) + D-fructofuranose 1,6-bisphosphate(4-) + ADP <=> ATP + beta-D-fructofuranose 6-phosphate(2-) | intracellular | 2.7.1.11 | Mext_0979 or Mext_1966 | -
ADP:D-fructose-6-phosphate 1-phosphotransferase | H(+) + AMP + D-fructofuranose 1,6-bisphosphate(4-) <=> ADP + beta-D-fructofuranose 6-phosphate(2-) | intracellular | 2.7.1.146 | Mext_0979 or Mext_1966 | -
3-phospho-D-glycerate 1,2-phosphomutase | H(+) + 2,3-bisphosphonato-D-glycerate(5-) <=> 3-phosphonato-D-glyceroyl phosphate(4-) | intracellular | 5.4.2.1, 5.4.2.4 | MetaCyc_GI32_2552_MONOMER | -
ATP:3-phospho-D-glycerate 1-phosphotransferase | 3-phosphonato-D-glyceroyl phosphate(4-) + ADP <=> 3-phospho-D-glycerate + ATP | intracellular | 2.7.2.3 | Mext_2368 or MetaCyc_GI32_2411_MONOMER | -

Genes: Mext_2369, MetaCyc_GI32_2412_MONOMER, Mext_3423, MetaCyc_GI32_3475_MONOMER, MetaCyc_GI32_4262_MONOMER, Mext_2786, Mext_2787, Mext_4600, Mext_4864, Mext_4866, Mext_1648, Mext_2789, Mext_2790, Mext_4080, MetaCyc_GI32_1603_MONOMER, MetaCyc_GI32_2837_MONOMER, MetaCyc_GI32_2836_MONOMER, Mext_2744, Mext_2012, MetaCyc_GI32_2792_MONOMER, Mext_2784, MetaCyc_GI32_2834_MONOMER, Mext_1322, Mext_2506, Mext_4289, MetaCyc_GI32_245_MONOMER, MetaCyc_GI32_506_MONOMER, MetaCyc_GI32_1440_MONOMER, MetaCyc_GI32_2552_MONOMER, MetaCyc_GI32_4346_MONOMER, MetaCyc_GI32_4688_MONOMER, MetaCyc_GI32_1354_MONOMER, Mext_2366, MetaCyc_GI32_2409_MONOMER, Mext_4666, MetaCyc_GI32_4728_MONOMER, Mext_0979, Mext_1966, MetaCyc_GI32_996_MONOMER, MetaCyc_GI32_2008_MONOMER, Mext_4502, Mext_2887, Mext_4125, MetaCyc_GI32_2937_MONOMER, MetaCyc_GI32_4181_MONOMER, Mext_4399, MetaCyc_GI32_4459_MONOMER, Mext_2873, MetaCyc_GI32_2669_MONOMER, MetaCyc_GI32_2923_MONOMER, Mext_1646, Mext_1647, Mext_2368, MetaCyc_GI32_2411_MONOMER, Mext_4147, Mext_4150, Mext_1339, Mext_1639, Mext_1801, Mext_4533, MetaCyc_GI32_4594_MONOMER, MetaCyc_GI32_1678_MONOMER, Mext_2562, Mext_4434, MetaCyc_GI32_2608_MONOMER, MetaCyc_GI32_1682_MONOMER